One subsystem of AGORA 1.03 Providencia stuartii ATCC 25827, a genome-scale metabolic model of Providencia stuartii ATCC 25827: 36 reactions and 36 genes.

1. 6-phospho-beta-glucosidase, EC 3.2.1.86
   H2O + Salicin 6-phosphate => 2-(Hydroxymethyl)phenol + D-Glucose 6-phosphate  (cytosol)
   Genes: 471874.6.peg.2619

2. alpha-D-Glucose 6-phosphate ketol-isomerase, EC 5.1.3.15, 5.3.1.9
   D-Glucose 6-phosphate <=> beta-D-glucose 6-phosphate  (cytosol)
   Genes: 471874.6.peg.3744

3. beta-D-Glucose 6-phosphate ketol-isomerase, EC 5.3.1.9
   beta-D-glucose 6-phosphate <=> D-Fructose 6-phosphate  (cytosol)
   Genes: 471874.6.peg.3744

4. Phosphofructokinase, EC 2.7.1.11
   ATP + D-Fructose 6-phosphate => ADP + D-Fructose 1,6-bisphosphate + H+  (cytosol)
   Genes: 471874.6.peg.3253

5. Fructose-Bisphosphate Aldolase, EC 4.1.2.13
   D-Fructose 1,6-bisphosphate <=> Dihydroxyacetone phosphate + Glyceraldehyde 3-phosphate  (cytosol)
   Genes: 471874.6.peg.2043 or 471874.6.peg.4248

6. Triose-Phosphate Isomerase, EC 5.3.1.1
   Dihydroxyacetone phosphate <=> Glyceraldehyde 3-phosphate  (cytosol)
   Genes: 471874.6.peg.3260 or 471874.6.peg.3340

7. Glyceraldehyde-3-Phosphate Dehydrogenase, EC 1.2.1.12, 1.2.1.59
   Glyceraldehyde 3-phosphate + NAD+ + phosphate <=> 3-Phospho-D-glyceroyl phosphate + H+ + NADH  (cytosol)
   Genes: 471874.6.peg.1932

8. Acylphosphatase, EC 3.6.1.7
   3-Phospho-D-glyceroyl phosphate + H2O => 3-Phospho-D-glycerate + H+ + phosphate  (cytosol)
   Genes: 471874.6.peg.1023

9. Phosphoglycerate Kinase, EC 2.7.2.3
   3-Phospho-D-glycerate + ATP <=> 3-Phospho-D-glyceroyl phosphate + ADP  (cytosol)
   Genes: 471874.6.peg.4247

10. Phosphoglycerate Mutase, EC 5.4.2.1, 5.4.2.11, 5.4.2.12
   D-Glycerate 2-phosphate <=> 3-Phospho-D-glycerate  (cytosol)
   Genes: 471874.6.peg.4053 or 471874.6.peg.813

11. Fructose-Bisphosphatase, EC 3.1.3.11
   D-Fructose 1,6-bisphosphate + H2O => D-Fructose 6-phosphate + phosphate  (cytosol)
   Genes: 471874.6.peg.106 or 471874.6.peg.1312

12. Glucose-6-Phosphate Isomerase, EC 5.3.1.9
   D-Glucose 6-phosphate <=> D-Fructose 6-phosphate  (cytosol)
   Genes: 471874.6.peg.3744

13. phosphoglucomutase
   beta D-Glucose 1-phosphate <=> beta-D-glucose 6-phosphate  (cytosol)
   Genes: 471874.6.peg.2843

14. Phosphoglucomutase, EC 5.4.2.2, 5.4.2.5, 5.4.2.8
   D-Glucose 1-phosphate <=> D-Glucose 6-phosphate  (cytosol)
   Genes: 471874.6.peg.975

15. Salicin 6 phosphate glucohydrolase
   H2O + Salicin 6-phosphate => 2-(Hydroxymethyl)phenol + beta-D-glucose 6-phosphate  (cytosol)
   Genes: 471874.6.peg.1065 or 471874.6.peg.2619

16. Arbutin 6-phosphate glucohydrolase, EC 3.2.1.86
   Arbutin 6-phosphate + H2O => D-Glucose 6-phosphate + Hydroquinone  (cytosol)
   Genes: 471874.6.peg.2619

17. Arbutin 6-phosphate glucohydrolase
   Arbutin 6-phosphate + H2O => beta-D-glucose 6-phosphate + Hydroquinone  (cytosol)
   Genes: 471874.6.peg.1065 or 471874.6.peg.2619

18. alcohol dehydrogenase (ethanol), EC 1.1.1.1, 1.1.1.71
   ethanol + NAD+ <=> acetaldehyde + H+ + NADH  (cytosol)
   Genes: 471874.6.peg.1913

19. Aldehyde Dehydrogenase (Acetaldehyde, NAD), EC 1.2.1.3, 1.2.1.5
   acetaldehyde + H2O + NAD+ => acetate + 2 H+ + NADH  (cytosol)
   Genes: 471874.6.peg.1371 or 471874.6.peg.1596

20. Acetyl Coenzyme A Synthetase, EC 6.2.1.1
   acetate + ATP + CoA => Acetyl-CoA + AMP + Diphosphate  (cytosol)
   Genes: 471874.6.peg.259

21. pyruvate dehydrogenase (dihydrolipoamide) reversible, EC 2.3.1.12, 2.3.1.168
   S-Acetyldihydrolipoamide + CoA <=> Acetyl-CoA + dihydrolipoamide  (cytosol)
   Genes: 471874.6.peg.2498

22. pyruvate dehydrogenase (dihydrolipoamide dehydrogenase)
   dihydrolipoamide + NAD+ => H+ + lipoamide + NADH  (cytosol)
   Genes: 471874.6.peg.2497 or 471874.6.peg.2497

23. pyruvate dehydrogenase (lipoamide), EC 1.2.4.1
   H+ + lipoamide + pyruvate => S-Acetyldihydrolipoamide + CO2  (cytosol)

24. Thiamin diphosphate carboxylase
   acetaldehyde + Thiamine diphosphate <=> Hydroxy ethyl Thiamin diphosphate  (cytosol)
   Genes: 471874.6.peg.1558 or 471874.6.peg.2783

25. aldehyde dehydrogenase D glyceraldehyde NAD
   D-Glyceraldehyde + H2O + NAD+ => D-glycerate + 2 H+ + NADH  (cytosol)
   Genes: 471874.6.peg.1371 or 471874.6.peg.1596

26. 6-phospho-beta-glucosidase
   6-Phospho-beta-D-glucosyl-(1,4)-D-glucose + H2O => D-Glucose 6-phosphate + D-glucose  (cytosol)
   Genes: 471874.6.peg.2619

27. Glucose-1-phosphatase, EC 3.1.3.10
   D-Glucose 1-phosphate + H2O <=> D-glucose + phosphate  (cytosol)
   Genes: 471874.6.peg.1078

28. aldose 1-epimerase (glucose), reversible
   beta D-glucose <=> D-glucose  (cytosol)
   Genes: 471874.6.peg.2441 and 471874.6.peg.2442

29. Polyphosphate glucokinase (EC 2.7.1.63)
   D-glucose + triphosphate(5-) => D-Glucose 6-phosphate + H+ + Diphosphate  (cytosol)
   Genes: 471874.6.peg.3903

30. Hexokinase (D-Glucose:ATP), EC 2.7.1.1, 2.7.1.2
   ATP + D-glucose => ADP + D-Glucose 6-phosphate + H+  (cytosol)

31. Enolase, EC 4.2.1.11
   D-Glycerate 2-phosphate <=> H2O + Phosphoenolpyruvate  (cytosol)
   Genes: 471874.6.peg.2687

32. Pyruvate Kinase, EC 2.7.1.40
   ADP + H+ + Phosphoenolpyruvate => ATP + pyruvate  (cytosol)
   Genes: 471874.6.peg.1480 or 471874.6.peg.1632

33. phosphoenolpyruvate synthase, EC 2.7.9.2
   ATP + H2O + pyruvate => AMP + 2 H+ + Phosphoenolpyruvate + phosphate  (cytosol)
   Genes: 471874.6.peg.1464 or 471874.6.peg.748

34. fructose-1-phosphate kinase, EC 2.7.1.56
   ATP + D-Fructose 1-phosphate => ADP + D-Fructose 1,6-bisphosphate + H+  (cytosol)
   Genes: 471874.6.peg.2139

35. glucose-1-phosphate adenylyltransferase, EC 2.7.7.27
   ATP + D-Glucose 1-phosphate + H+ => ADP alpha-D-glucoside(2-) + Diphosphate  (cytosol)
   Genes: 471874.6.peg.2584

36. Phosphofructokinase, EC 2.7.1.11, 2.7.1.144, 2.7.1.56
   ATP + D-Tagatose 6-phosphate => ADP + H+ + D-Tagatose 1,6-biphosphate  (cytosol)
   Genes: 471874.6.peg.2139 or 471874.6.peg.3253

Subsystem: Glycolysis/gluconeogenesis